# Carbon metabolism - Sphingomonas sp. FARSPH
KEGG pathway sphf01200
Organism: Sphingomonas sp. FARSPH (Prokaryotes > Bacteria > Alphaproteobacteria > Sphingomonas)
Projected from a reference pathway through KEGG orthologs, so not all of it need apply to this organism.
Class: Pathway map

[Pentose phosphate pathway (Pentose phosphate cycle) (module M00004, complete in this genome)]
1. beta-D-Glucose 6-phosphate => D-Glucono-1,5-lactone 6-phosphate. beta-D-Glucose 6-phosphate + NADP+ <=> D-Glucono-1,5-lactone 6-phosphate + NADPH + H+ (R02736, EC 1.1.1.363, 1.1.1.49). Catalysed by glucose-6-phosphate 1-dehydrogenase: zwf (DM480_15140). Alternatively: beta-D-Glucose 6-phosphate + NAD+ <=> D-Glucono-1,5-lactone 6-phosphate + NADH + H+ (R10907, EC 1.1.1.363). Catalysed by glucose-6-phosphate 1-dehydrogenase: zwf.
2. D-Glucono-1,5-lactone 6-phosphate => 6-Phospho-D-gluconate. D-Glucono-1,5-lactone 6-phosphate + H2O <=> 6-Phospho-D-gluconate (R02035, EC 3.1.1.31). Catalysed by 6-phosphogluconolactonase: pgl (DM480_15145).
3. 6-Phospho-D-gluconate => D-Ribulose 5-phosphate. 6-Phospho-D-gluconate + NADP+ <=> D-Ribulose 5-phosphate + CO2 + NADPH + H+ (R01528, EC 1.1.1.44). Catalysed by 6-phosphogluconate dehydrogenase: gnd (DM480_03290). Alternatively: 6-Phospho-D-gluconate + NAD+ <=> D-Ribulose 5-phosphate + CO2 + NADH + H+ (R10221, EC 1.1.1.343). Catalysed by 6-phosphogluconate dehydrogenase: gnd.
4. D-Ribulose 5-phosphate <=> D-Xylulose 5-phosphate (R01529, EC 5.1.3.1). Catalysed by ribulose-phosphate 3-epimerase: DM480_06675.
5. From the product of step 3: D-Ribulose 5-phosphate <=> D-Ribose 5-phosphate. D-Ribose 5-phosphate <=> D-Ribulose 5-phosphate (R01056, EC 5.3.1.6). Catalysed by ribose 5-phosphate isomerase A: DM480_03305; ribose 5-phosphate isomerase B: rpiB (DM480_04255).
6. D-Ribose 5-phosphate + D-Xylulose 5-phosphate <=> Sedoheptulose 7-phosphate + D-Glyceraldehyde 3-phosphate. Sedoheptulose 7-phosphate + D-Glyceraldehyde 3-phosphate <=> D-Ribose 5-phosphate + D-Xylulose 5-phosphate (R01641, EC 2.2.1.1). Catalysed by transketolase: tkt (DM480_03300).
7. Sedoheptulose 7-phosphate + D-Glyceraldehyde 3-phosphate <=> D-Erythrose 4-phosphate + D-Fructose 6-phosphate (R08575, EC 2.2.1.2). Catalysed by transaldolase: tal (DM480_03295).
8. D-Erythrose 4-phosphate + D-Xylulose 5-phosphate <=> D-Fructose 6-phosphate + D-Glyceraldehyde 3-phosphate. D-Fructose 6-phosphate + D-Glyceraldehyde 3-phosphate <=> D-Erythrose 4-phosphate + D-Xylulose 5-phosphate (R01067, EC 2.2.1.1). Catalysed by transketolase: tkt.
9. D-Fructose 6-phosphate <=> alpha-D-Glucose 6-phosphate. alpha-D-Glucose 6-phosphate <=> D-Fructose 6-phosphate (R13199, EC 5.3.1.9). Catalysed by glucose-6-phosphate isomerase: DM480_02475.
10. alpha-D-Glucose 6-phosphate <=> beta-D-Glucose 6-phosphate (R02739, EC 5.3.1.9). Catalysed by glucose-6-phosphate isomerase: DM480_02475.

[Citrate cycle (TCA cycle, Krebs cycle) (module M00009, complete in this genome)]
1. Acetyl-CoA + Oxaloacetate <=> Citrate. Citrate + CoA <=> Acetyl-CoA + H2O + Oxaloacetate (R00351, EC 2.3.3.1). Catalysed by citrate synthase: gltA (DM480_15630).
2. Citrate => Isocitrate. Citrate <=> cis-Aconitate + H2O (R01325, EC 4.2.1.3). Catalysed by aconitate hydratase: acnA (DM480_09995). Then: Isocitrate <=> cis-Aconitate + H2O (R01900, EC 4.2.1.3). Catalysed by aconitate hydratase: acnA. Alternatively: Citrate <=> Isocitrate (R01324, EC 4.2.1.3). Catalysed by aconitate hydratase: acnA.
3. Isocitrate => 2-Oxoglutarate. Isocitrate + NADP+ <=> Oxalosuccinate + NADPH + H+ (R01899, EC 1.1.1.42). Catalysed by isocitrate dehydrogenase: DM480_13730. Then: Oxalosuccinate <=> 2-Oxoglutarate + CO2 (R00268, EC 1.1.1.42). Catalysed by isocitrate dehydrogenase: DM480_13730. Alternatively: Isocitrate + NADP+ <=> 2-Oxoglutarate + CO2 + NADPH + H+ (R00267, EC 1.1.1.42). Catalysed by isocitrate dehydrogenase: DM480_13730.
4. 2-Oxoglutarate + Enzyme N6-(lipoyl)lysine => [Dihydrolipoyllysine-residue succinyltransferase] S-succinyldihydrolipoyllysine. 2-Oxoglutarate + Thiamin diphosphate <=> 3-Carboxy-1-hydroxypropyl-ThPP + CO2 (R00621, EC 1.2.4.2). Catalysed by 2-oxoglutarate dehydrogenase E1 component: sucA (DM480_11225). Then: 3-Carboxy-1-hydroxypropyl-ThPP + Enzyme N6-(lipoyl)lysine <=> [Dihydrolipoyllysine-residue succinyltransferase] S-succinyldihydrolipoyllysine + Thiamin diphosphate (R03316, EC 1.2.4.2). Catalysed by 2-oxoglutarate dehydrogenase E1 component: sucA. Alternatively: 2-Oxoglutarate + Enzyme N6-(lipoyl)lysine <=> [Dihydrolipoyllysine-residue succinyltransferase] S-succinyldihydrolipoyllysine + CO2 (R01700, EC 1.2.4.2). Catalysed by 2-oxoglutarate dehydrogenase E1 component: sucA.
5. [Dihydrolipoyllysine-residue succinyltransferase] S-succinyldihydrolipoyllysine => Succinyl-CoA + Enzyme N6-(dihydrolipoyl)lysine. Succinyl-CoA + Enzyme N6-(dihydrolipoyl)lysine <=> CoA + [Dihydrolipoyllysine-residue succinyltransferase] S-succinyldihydrolipoyllysine (R02570, EC 2.3.1.61). Catalysed by 2-oxoglutarate dehydrogenase E2 component (dihydrolipoamide succinyltransferase): DM480_11230.
6. Enzyme N6-(dihydrolipoyl)lysine => Enzyme N6-(lipoyl)lysine. Enzyme N6-(dihydrolipoyl)lysine + NAD+ <=> Enzyme N6-(lipoyl)lysine + NADH + H+ (R07618, EC 1.8.1.4). Catalysed by dihydrolipoyl dehydrogenase: lpdA (DM480_02875), lpdA (DM480_11240).
7. Succinyl-CoA <=> Succinate. ATP + Succinate + CoA <=> ADP + Orthophosphate + Succinyl-CoA (R00405, EC 6.2.1.5). Catalysed by succinyl-CoA synthetase alpha subunit: DM480_11220; succinyl-CoA synthetase beta subunit: DM480_06195. Alternatively: Succinyl-CoA + Acetate <=> Acetyl-CoA + Succinate (R10343, EC 2.8.3.18). Catalysed by succinyl-CoA:acetate CoA-transferase: DM480_16100.
8. Succinate <=> Fumarate. Quinone + Succinate <=> Hydroquinone + Fumarate (R02164, EC 1.3.5.1). Catalysed by succinate dehydrogenase flavoprotein subunit: DM480_11175; succinate dehydrogenase iron-sulfur subunit: DM480_11190; succinate dehydrogenase cytochrome b subunit: sdhC (DM480_11165); succinate dehydrogenase membrane anchor subunit: sdhD (DM480_11170).
9. Fumarate <=> (S)-Malate. (S)-Malate <=> Fumarate + H2O (R01082, EC 4.2.1.2). Catalysed by fumarate hydratase, class I: DM480_10420; fumarate hydratase, class II: fumC (DM480_10300).
10. (S)-Malate <=> Oxaloacetate. (S)-Malate + NAD+ <=> Oxaloacetate + NADH + H+ (R00342, EC 1.1.1.37). Catalysed by malate dehydrogenase: mdh (DM480_11210).

[Glycolysis, core module involving three-carbon compounds (module M00002, complete in this genome)]
1. Glycerone phosphate <=> D-Glyceraldehyde 3-phosphate. D-Glyceraldehyde 3-phosphate <=> Glycerone phosphate (R01015, EC 5.3.1.1). Catalysed by triosephosphate isomerase (TIM): DM480_15570.
2. D-Glyceraldehyde 3-phosphate <=> 3-Phospho-D-glyceroyl phosphate. D-Glyceraldehyde 3-phosphate + Orthophosphate + NAD+ <=> 3-Phospho-D-glyceroyl phosphate + NADH + H+ (R01061, EC 1.2.1.12). Catalysed by glyceraldehyde 3-phosphate dehydrogenase (phosphorylating): gap (DM480_00005).
3. 3-Phospho-D-glyceroyl phosphate <=> 3-Phospho-D-glycerate. ATP + 3-Phospho-D-glycerate <=> ADP + 3-Phospho-D-glyceroyl phosphate (R01512, EC 2.7.2.3). Catalysed by phosphoglycerate kinase: pgk (DM480_15800).
4. 3-Phospho-D-glycerate <=> 2-Phospho-D-glycerate. 2-Phospho-D-glycerate <=> 3-Phospho-D-glycerate (R01518, EC 5.4.2.11). Catalysed by 2,3-bisphosphoglycerate-dependent phosphoglycerate mutase: DM480_08515.
5. 2-Phospho-D-glycerate <=> Phosphoenolpyruvate. 2-Phospho-D-glycerate <=> Phosphoenolpyruvate + H2O (R00658, EC 4.2.1.11). Catalysed by enolase 1/2/3: DM480_00520.
6. Phosphoenolpyruvate => Pyruvate. ATP + Pyruvate <=> ADP + Phosphoenolpyruvate (R00200, EC 2.7.1.40). Catalysed by pyruvate kinase: pyk (DM480_08545).

[Glyoxylate cycle (module M00012, complete in this genome)]
1. Acetyl-CoA + Oxaloacetate <=> Citrate. Reaction R00351 (gltA), as in step 1 of module M00009.
2. Citrate => cis-Aconitate. Reaction R01325 (acnA), as in step 2 of module M00009.
3. cis-Aconitate => Isocitrate. Reaction R01900 (acnA), as in step 2 of module M00009.
4. Isocitrate => Glyoxylate. Isocitrate <=> Succinate + Glyoxylate (R00479, EC 4.1.3.1). Catalysed by isocitrate/methylisocitrate lyase: DM480_03080.
5. Acetyl-CoA + Glyoxylate <=> (S)-Malate. (S)-Malate + CoA <=> Acetyl-CoA + H2O + Glyoxylate (R00472, EC 2.3.3.9). Catalysed by malate synthase: DM480_15495.
6. (S)-Malate <=> Oxaloacetate. Reaction R00342 (mdh), as in step 10 of module M00009.

[Entner-Doudoroff pathway, glucose-6P => glyceraldehyde-3P + pyruvate (module M00008, complete in this genome)]
1. beta-D-Glucose 6-phosphate => D-Glucono-1,5-lactone 6-phosphate. Reaction R02736 (zwf), as in step 1 of module M00004.
2. D-Glucono-1,5-lactone 6-phosphate => 6-Phospho-D-gluconate. Reaction R02035 (pgl), as in step 2 of module M00004.
3. 6-Phospho-D-gluconate => 2-Dehydro-3-deoxy-6-phospho-D-gluconate. 6-Phospho-D-gluconate <=> 2-Dehydro-3-deoxy-6-phospho-D-gluconate + H2O (R02036, EC 4.2.1.12). Catalysed by phosphogluconate dehydratase: DM480_15150.
4. 2-Dehydro-3-deoxy-6-phospho-D-gluconate <=> D-Glyceraldehyde 3-phosphate + Pyruvate (R05605, EC 4.1.2.14). Catalysed by 2-dehydro-3-deoxyphosphogluconate aldolase / (4S)-4-hydroxy-2-oxoglutarate aldolase: DM480_15160.

[Glycine cleavage system (module M00621, complete in this genome)]
1. Glycine + Lipoylprotein <=> [Protein]-S8-aminomethyldihydrolipoyllysine + CO2 (R03425, EC 1.4.4.2). Catalysed by glycine cleavage system P protein (glycine dehydrogenase) subunit 1: DM480_03330; glycine cleavage system P protein (glycine dehydrogenase) subunit 2: DM480_03325.
2. [Protein]-S8-aminomethyldihydrolipoyllysine + Tetrahydrofolate <=> Dihydrolipoylprotein + 5,10-Methylenetetrahydrofolate + Ammonia (R04125, EC 2.1.2.10). Catalysed by glycine cleavage system T protein (aminomethyltransferase): DM480_03340.
3. Dihydrolipoylprotein => Lipoylprotein. Dihydrolipoylprotein + NAD+ <=> Lipoylprotein + NADH + H+ (R03815, EC 1.8.1.4). Catalysed by dihydrolipoyl dehydrogenase: lpdA.
4. From the substrate of step 2: Glycine + Tetrahydrofolate => Ammonia + 5,10-Methylenetetrahydrofolate. Glycine + Tetrahydrofolate + NAD+ <=> 5,10-Methylenetetrahydrofolate + Ammonia + CO2 + NADH + H+ (R01221, EC 1.4.1.27). Catalysed by glycine cleavage system P protein (glycine dehydrogenase) subunit 1: DM480_03330; glycine cleavage system P protein (glycine dehydrogenase) subunit 2: DM480_03325; dihydrolipoyl dehydrogenase: lpdA; glycine cleavage system T protein (aminomethyltransferase): DM480_03340; glycine cleavage system H protein: gcvH (DM480_03335).

[Serine biosynthesis, glycerate-3P => serine (module M00020, complete in this genome)]
1. 3-Phospho-D-glycerate => 3-Phosphonooxypyruvate. 3-Phospho-D-glycerate + NAD+ <=> 3-Phosphonooxypyruvate + NADH + H+ (R01513, EC 1.1.1.95). Catalysed by D-3-phosphoglycerate dehydrogenase / 2-oxoglutarate reductase: DM480_04775, DM480_09255.
2. 3-Phosphonooxypyruvate => O-Phospho-L-serine. O-Phospho-L-serine + 2-Oxoglutarate <=> 3-Phosphonooxypyruvate + L-Glutamate (R04173, EC 2.6.1.52). Catalysed by phosphoserine aminotransferase: DM480_09250.
3. O-Phospho-L-serine => L-Serine. O-Phospho-L-serine + H2O <=> L-Serine + Orthophosphate (R00582, EC 3.1.3.3). Catalysed by phosphoserine phosphatase: serB (DM480_01365).

[Propanoyl-CoA metabolism, propanoyl-CoA => succinyl-CoA (module M00741, complete in this genome)]
1. Propanoyl-CoA => (S)-Methylmalonyl-CoA. ATP + Propanoyl-CoA + HCO3- <=> ADP + Orthophosphate + (S)-Methylmalonyl-CoA (R01859, EC 6.4.1.3). Catalysed by propionyl-CoA carboxylase alpha subunit: DM480_02195; propionyl-CoA carboxylase beta subunit: DM480_02240.
2. (S)-Methylmalonyl-CoA => (R)-Methylmalonyl-CoA. (R)-Methylmalonyl-CoA <=> (S)-Methylmalonyl-CoA (R02765, EC 5.1.99.1). Catalysed by methylmalonyl-CoA/ethylmalonyl-CoA epimerase: mce (DM480_02230).
3. (R)-Methylmalonyl-CoA <=> Succinyl-CoA (R00833, EC 5.4.99.2). Catalysed by methylmalonyl-CoA mutase: DM480_02220.

[Cysteine biosynthesis, serine => cysteine (module M00021, complete in this genome)]
1. L-Serine => O-Acetyl-L-serine. L-Serine + Acetyl-CoA <=> O-Acetyl-L-serine + CoA (R00586, EC 2.3.1.30). Catalysed by serine O-acetyltransferase: DM480_06435, DM480_11765.
2. O-Acetyl-L-serine + Hydrogen sulfide => L-Cysteine. O-Acetyl-L-serine + Hydrogen sulfide <=> L-Cysteine + Acetate (R00897, EC 2.5.1.47). Catalysed by cysteine synthase: DM480_00290, DM480_04640, DM480_11405, cysK (DM480_13975).

[CAM (Crassulacean acid metabolism), light (module M00169, complete in this genome)]
1. (S)-Malate <=> Pyruvate + CO2. (S)-Malate + NADP+ <=> Pyruvate + CO2 + NADPH + H+ (R00216, EC 1.1.1.40). Catalysed by malate dehydrogenase (oxaloacetate-decarboxylating)(NADP+): DM480_09960.
2. Pyruvate => Phosphoenolpyruvate. ATP + Pyruvate + Orthophosphate <=> AMP + Phosphoenolpyruvate + Diphosphate (R00206, EC 2.7.9.1). Catalysed by pyruvate, orthophosphate dikinase: DM480_01000.

[Reductive pentose phosphate cycle (Calvin cycle) (module M00165, partly present)]
1. CO2 + D-Ribulose 1,5-bisphosphate => 3-Phospho-D-glycerate. Reaction R00024. No gene is listed for this step.
2. 3-Phospho-D-glycerate <=> 3-Phospho-D-glyceroyl phosphate. Reaction R01512 (pgk), as in step 3 of module M00002.
3. 3-Phospho-D-glyceroyl phosphate <=> D-Glyceraldehyde 3-phosphate. Reaction R01061 (gap), as in step 2 of module M00002.
4. D-Glyceraldehyde 3-phosphate <=> Glycerone phosphate. Reaction R01015 (DM480_15570), as in step 1 of module M00002.
5. D-Glyceraldehyde 3-phosphate + Glycerone phosphate <=> D-Fructose 1,6-bisphosphate. D-Fructose 1,6-bisphosphate <=> Glycerone phosphate + D-Glyceraldehyde 3-phosphate (R01068, EC 4.1.2.13). Catalysed by fructose-bisphosphate aldolase, class I: DM480_15790.
6. D-Fructose 1,6-bisphosphate => D-Fructose 6-phosphate. D-Fructose 1,6-bisphosphate + H2O <=> D-Fructose 6-phosphate + Orthophosphate (R00762, EC 3.1.3.11). Catalysed by fructose-1,6-bisphosphatase I: DM480_05815; fructose-1,6-bisphosphatase II / sedoheptulose-1,7-bisphosphatase: glpX (DM480_09665).
7. D-Fructose 6-phosphate + D-Glyceraldehyde 3-phosphate <=> D-Erythrose 4-phosphate + D-Xylulose 5-phosphate. Reaction R01067 (tkt), as in step 8 of module M00004.
8. D-Erythrose 4-phosphate + Glycerone phosphate => Sedoheptulose 1,7-bisphosphate. Sedoheptulose 1,7-bisphosphate <=> Glycerone phosphate + D-Erythrose 4-phosphate (R01829, EC 4.1.2.13). Catalysed by fructose-bisphosphate aldolase, class I: DM480_15790.
9. From the product of step 7: D-Erythrose 4-phosphate + D-Fructose 6-phosphate <=> Sedoheptulose 7-phosphate + D-Glyceraldehyde 3-phosphate. Reaction R08575 (tal), as in step 7 of module M00004.
10. From the product of step 8: Sedoheptulose 1,7-bisphosphate => Sedoheptulose 7-phosphate. Sedoheptulose 1,7-bisphosphate + H2O <=> Sedoheptulose 7-phosphate + Orthophosphate (R01845, EC 3.1.3.11, 3.1.3.37). Catalysed by fructose-1,6-bisphosphatase II / sedoheptulose-1,7-bisphosphatase: glpX.
11. Sedoheptulose 7-phosphate + D-Glyceraldehyde 3-phosphate <=> D-Ribose 5-phosphate + D-Xylulose 5-phosphate. Reaction R01641 (tkt), as in step 6 of module M00004.
12. D-Ribose 5-phosphate <=> D-Ribulose 5-phosphate. Reaction R01056 (DM480_03305, rpiB), as in step 5 of module M00004.
13. From the product of step 11: D-Xylulose 5-phosphate <=> D-Ribulose 5-phosphate. Reaction R01529 (DM480_06675), as in step 4 of module M00004.
14. D-Ribulose 5-phosphate => D-Ribulose 1,5-bisphosphate. Reaction R01523. No gene is listed for this step.

[C4-dicarboxylic acid cycle, phosphoenolpyruvate carboxykinase type (module M00170, partly present)]
1. Phosphoenolpyruvate => Oxaloacetate. Orthophosphate + Oxaloacetate <=> H2O + Phosphoenolpyruvate + CO2 (R00345, EC 4.1.1.31). Catalysed by phosphoenolpyruvate carboxylase: DM480_05955.
2. Oxaloacetate <=> L-Aspartate. Reaction R00355. No gene is listed for this step.
3. L-Aspartate <=> Oxaloacetate. Reaction R00355. No gene is listed for this step.
4. Oxaloacetate => Phosphoenolpyruvate. ATP + Oxaloacetate <=> ADP + Phosphoenolpyruvate + CO2 (R00341, EC 4.1.1.49). Catalysed by phosphoenolpyruvate carboxykinase (ATP): DM480_14805.

[Further reactions]
* Acetyl-CoA => Malonyl-CoA. ATP + Acetyl-CoA + HCO3- <=> ADP + Orthophosphate + Malonyl-CoA (R00742, EC 6.4.1.2). Catalysed by acetyl-CoA carboxylase, biotin carboxylase subunit: accC (DM480_03455); acetyl-CoA carboxylase carboxyl transferase subunit alpha: DM480_12625; acetyl-CoA carboxylase carboxyl transferase subunit beta: DM480_15335; acetyl-CoA carboxylase biotin carboxyl carrier protein: DM480_03450.
* (S)-3-Hydroxybutanoyl-CoA <=> Acetoacetyl-CoA. (S)-3-Hydroxybutanoyl-CoA + NAD+ <=> Acetoacetyl-CoA + NADH + H+ (R01975, EC 1.1.1.35). Catalysed by 3-hydroxyacyl-CoA dehydrogenase: DM480_00055, DM480_15460.
* Acetoacetyl-CoA <=> Acetyl-CoA. 2 Acetyl-CoA <=> CoA + Acetoacetyl-CoA (R00238, EC 2.3.1.16, 2.3.1.9). Catalysed by acetyl-CoA C-acetyltransferase: DM480_03235, DM480_03820, DM480_13260.
* Acetoacetyl-CoA <=> (R)-3-Hydroxybutanoyl-CoA. (R)-3-Hydroxybutanoyl-CoA + NADP+ <=> Acetoacetyl-CoA + NADPH + H+ (R01977, EC 1.1.1.36). Catalysed by acetoacetyl-CoA reductase: DM480_08400.
* (2S)-Ethylmalonyl-CoA <=> (2R)-Ethylmalonyl-CoA (R09979, EC 5.1.99.1). Catalysed by methylmalonyl-CoA/ethylmalonyl-CoA epimerase: mce.
* alpha-D-Glucose => alpha-D-Glucose 6-phosphate. ATP + alpha-D-Glucose <=> ADP + alpha-D-Glucose 6-phosphate (R01786, EC 2.7.1.2). Catalysed by glucokinase: glk (DM480_15155).
* Hydrogen peroxide => Oxygen. 2 Hydrogen peroxide <=> Oxygen + 2 H2O (R00009, EC 1.11.1.6). Catalysed by catalase: DM480_15810.
* Glycine => L-Serine. 5,10-Methylenetetrahydrofolate + Glycine + H2O <=> Tetrahydrofolate + L-Serine (R00945, EC 2.1.2.1). Catalysed by glycine hydroxymethyltransferase: glyA (DM480_04250).
* Acetate => Acetyl-CoA. ATP + Acetate + CoA <=> AMP + Diphosphate + Acetyl-CoA (R00235, EC 6.2.1.1). Catalysed by acetyl-CoA synthetase: acs (DM480_15420).
* 10-Formyltetrahydrofolate => 5,10-Methenyltetrahydrofolate. 5,10-Methenyltetrahydrofolate + H2O <=> 10-Formyltetrahydrofolate + H+ (R01655, EC 3.5.4.9). Catalysed by methylenetetrahydrofolate dehydrogenase (NADP+) / methenyltetrahydrofolate cyclohydrolase: DM480_06045.
* 5,10-Methenyltetrahydrofolate => 5,10-Methylenetetrahydrofolate. 5,10-Methylenetetrahydrofolate + NADP+ <=> 5,10-Methenyltetrahydrofolate + NADPH (R01220, EC 1.5.1.5). Catalysed by methylenetetrahydrofolate dehydrogenase (NADP+) / methenyltetrahydrofolate cyclohydrolase: DM480_06045.
* 5,10-Methylenetetrahydrofolate => 5-Methyltetrahydrofolate. 5-Methyltetrahydrofolate + NAD+ <=> 5,10-Methylenetetrahydrofolate + NADH + H+ (R07168, EC 1.5.1.54). Catalysed by methylenetetrahydrofolate reductase (NADH): metF (DM480_03050).
* 3-Oxopropanoate => Acetyl-CoA. 3-Oxopropanoate + CoA + NAD+ <=> Acetyl-CoA + CO2 + NADH + H+ (R00705, EC 1.2.1.18, 1.2.1.27). Catalysed by malonate-semialdehyde dehydrogenase (acetylating) / methylmalonate-semialdehyde dehydrogenase: mmsA (DM480_08845).
* 3-Oxopropanoate => Acetyl-CoA. 3-Oxopropanoate + CoA + NADP+ <=> Acetyl-CoA + CO2 + NADPH + H+ (R00706, EC 1.2.1.18). Catalysed by malonate-semialdehyde dehydrogenase (acetylating) / methylmalonate-semialdehyde dehydrogenase: mmsA.
* 2-Dehydro-3-deoxy-D-gluconate => 2-Dehydro-3-deoxy-6-phospho-D-gluconate. ATP + 2-Dehydro-3-deoxy-D-gluconate <=> ADP + 2-Dehydro-3-deoxy-6-phospho-D-gluconate (R01541, EC 2.7.1.45). Catalysed by 2-dehydro-3-deoxygluconokinase: DM480_01815.
* D-Ribose 5-phosphate <=> 5-Phospho-alpha-D-ribose 1-diphosphate. ATP + D-Ribose 5-phosphate <=> AMP + 5-Phospho-alpha-D-ribose 1-diphosphate (R01049, EC 2.7.6.1). Catalysed by ribose-phosphate pyrophosphokinase: DM480_06210.
* (Z)-But-2-ene-1,2,3-tricarboxylate <=> (2S,3R)-3-Hydroxybutane-1,2,3-tricarboxylate. (2S,3R)-3-Hydroxybutane-1,2,3-tricarboxylate <=> (Z)-But-2-ene-1,2,3-tricarboxylate + H2O (R04425, EC 4.2.1.99). Catalysed by aconitate hydratase A / 2-methylisocitrate dehydratase: acnA.
* Pyruvate => Acetyl-CoA. Pyruvate + CoA + NAD+ <=> Acetyl-CoA + CO2 + NADH + H+ (R00209, EC 1.2.1.104). Catalysed by pyruvate dehydrogenase E1 component subunit alpha: pdhA (DM480_13985); pyruvate dehydrogenase E1 component subunit beta: DM480_13990; dihydrolipoyl dehydrogenase: lpdA; pyruvate dehydrogenase E2 component (dihydrolipoyllysine-residue acetyltransferase): DM480_02895.
* (S)-3-Hydroxybutanoyl-CoA <=> Acetoacetyl-CoA. (S)-3-Hydroxybutanoyl-CoA + NADP+ <=> Acetoacetyl-CoA + NADPH + H+ (R01976, EC 1.1.1.157). Catalysed by 3-hydroxybutyryl-CoA dehydrogenase: DM480_06005.
* 2-Oxoglutarate => Succinyl-CoA. 2-Oxoglutarate + CoA + NAD+ <=> Succinyl-CoA + CO2 + NADH + H+ (R08549, EC 1.2.1.105). Catalysed by 2-oxoglutarate dehydrogenase E1 component: sucA; dihydrolipoyl dehydrogenase: lpdA; 2-oxoglutarate dehydrogenase E2 component (dihydrolipoamide succinyltransferase): DM480_11230.
* alpha-D-Glucose 6-phosphate <=> beta-D-Fructose 6-phosphate (R02740, EC 5.3.1.9). Catalysed by glucose-6-phosphate isomerase: DM480_02475.
* L-Serine => Ammonia + Pyruvate. L-Serine <=> Pyruvate + Ammonia (R00220, EC 4.3.1.17, 4.3.1.19). Catalysed by L-serine dehydratase: DM480_01660; threonine dehydratase: DM480_00860, DM480_02995.
* Formaldehyde => Formate. S-Formylglutathione + H2O <=> Formate + Glutathione (R00527, EC 3.1.2.12). Catalysed by S-formylglutathione hydrolase: fghA (DM480_04940), fghA (DM480_14730).
* Formaldehyde => Formate. S-(Hydroxymethyl)glutathione + NAD+ <=> S-Formylglutathione + NADH + H+ (R06983, EC 1.1.1.284). Catalysed by S-(hydroxymethyl)glutathione dehydrogenase / alcohol dehydrogenase: DM480_00090, DM480_04935, DM480_14720.
* Links beta-D-Glucose and D-Glucono-1,5-lactone. beta-D-Glucose + NAD+ <=> D-Glucono-1,5-lactone + NADH + H+ (R01520, EC 1.1.1.47). Catalysed by glucose 1-dehydrogenase: DM480_14900.
* Links beta-D-Glucose and D-Glucono-1,5-lactone. beta-D-Glucose + NADP+ <=> D-Glucono-1,5-lactone + NADPH + H+ (R01521, EC 1.1.1.47). Catalysed by glucose 1-dehydrogenase: DM480_14900.

[Modules complete in this genome]
* Serine biosynthesis, glycerate-3P => serine (M00020)
* Cysteine biosynthesis, serine => cysteine (M00021)
* Citrate cycle, first carbon oxidation, oxaloacetate => 2-oxoglutarate (M00010)
* Citrate cycle, second carbon oxidation, 2-oxoglutarate => oxaloacetate (M00011)
* Glyoxylate cycle (M00012)
* Glycolysis, core module involving three-carbon compounds (M00002)
* Pentose phosphate pathway (Pentose phosphate cycle) (M00004)
* PRPP biosynthesis, ribose-5P => PRPP (M00005)
* Pentose phosphate pathway, oxidative phase, glucose-6P => ribulose-5P (M00006)
* Pentose phosphate pathway, non-oxidative phase, fructose-6P => ribose-5P (M00007)
* Entner-Doudoroff pathway, glucose-6P => glyceraldehyde-3P + pyruvate (M00008)
* Citrate cycle (TCA cycle, Krebs cycle) (M00009)
* Propanoyl-CoA metabolism, propanoyl-CoA => succinyl-CoA (M00741)
* Glycine cleavage system (M00621)
* CAM (Crassulacean acid metabolism), dark (M00168)
* Pyruvate oxidation, pyruvate => acetyl-CoA (M00307)
* CAM (Crassulacean acid metabolism), light (M00169)
